A KEGG organism pathway
Organism: Sphingorhabdus sp. SMR4y (Prokaryotes > Bacteria > Alphaproteobacteria > Sphingorhabdus)
Projected from a reference pathway through KEGG orthologs, so not all of it need apply to this organism.

Reactions
L-Tyrosine => L-Tyrosyl-tRNA(Tyr). ATP + L-Tyrosine + tRNA(Tyr) <=> AMP + Diphosphate + L-Tyrosyl-tRNA(Tyr) (R02918, EC 6.1.1.1). Catalysed by tyrosyl-tRNA synthetase: tyrS (SPHFLASMR4Y_01046).
L-Alanine => L-Alanyl-tRNA. ATP + L-Alanine + tRNA(Ala) <=> AMP + Diphosphate + L-Alanyl-tRNA (R03038, EC 6.1.1.7). Catalysed by alanyl-tRNA synthetase: alaS (SPHFLASMR4Y_01307).
L-Arginine => L-Arginyl-tRNA(Arg). ATP + L-Arginine + tRNA(Arg) <=> AMP + Diphosphate + L-Arginyl-tRNA(Arg) (R03646, EC 6.1.1.19). Catalysed by arginyl-tRNA synthetase: argS (SPHFLASMR4Y_00063).
L-Asparaginyl-tRNA(Asn) => L-Aspartyl-tRNA(Asn). L-Asparaginyl-tRNA(Asn) + L-Glutamate + Orthophosphate + ADP <=> L-Aspartyl-tRNA(Asn) + L-Glutamine + ATP + H2O (R04212, EC 6.3.5.6). Catalysed by aspartyl-tRNA(Asn)/glutamyl-tRNA(Gln) amidotransferase subunit A: gatA (SPHFLASMR4Y_00899); aspartyl-tRNA(Asn)/glutamyl-tRNA(Gln) amidotransferase subunit B: gatB (SPHFLASMR4Y_00898); aspartyl-tRNA(Asn)/glutamyl-tRNA(Gln) amidotransferase subunit C: gatC (SPHFLASMR4Y_00900).
L-Cysteine => L-Cysteinyl-tRNA(Cys). ATP + L-Cysteine + tRNA(Cys) <=> AMP + Diphosphate + L-Cysteinyl-tRNA(Cys) (R03650, EC 6.1.1.16). Catalysed by cysteinyl-tRNA synthetase: cysS (SPHFLASMR4Y_00013).
Glutaminyl-tRNA => L-Glutamyl-tRNA(Gln). Glutaminyl-tRNA + L-Glutamate + Orthophosphate + ADP <=> L-Glutamyl-tRNA(Gln) + L-Glutamine + ATP + H2O (R03905, EC 6.3.5.7). Catalysed by aspartyl-tRNA(Asn)/glutamyl-tRNA(Gln) amidotransferase subunit A: gatA; aspartyl-tRNA(Asn)/glutamyl-tRNA(Gln) amidotransferase subunit B: gatB; aspartyl-tRNA(Asn)/glutamyl-tRNA(Gln) amidotransferase subunit C: gatC.
Glycine => Glycyl-tRNA(Gly). ATP + Glycine + tRNA(Gly) <=> AMP + Diphosphate + Glycyl-tRNA(Gly) (R03654, EC 6.1.1.14). Catalysed by glycyl-tRNA synthetase alpha chain: glyQ (SPHFLASMR4Y_00932); glycyl-tRNA synthetase beta chain: glyS (SPHFLASMR4Y_00931).
L-Histidine => L-Histidyl-tRNA(His). ATP + L-Histidine + tRNA(His) <=> AMP + Diphosphate + L-Histidyl-tRNA(His) (R03655, EC 6.1.1.21). Catalysed by histidyl-tRNA synthetase: hisS (SPHFLASMR4Y_02479).
L-Isoleucine => L-Isoleucyl-tRNA(Ile). ATP + L-Isoleucine + tRNA(Ile) <=> AMP + Diphosphate + L-Isoleucyl-tRNA(Ile) (R03656, EC 6.1.1.5). Catalysed by isoleucyl-tRNA synthetase: ileS (SPHFLASMR4Y_01537).
L-Leucine => L-Leucyl-tRNA. ATP + L-Leucine + tRNA(Leu) <=> AMP + Diphosphate + L-Leucyl-tRNA (R03657, EC 6.1.1.4). Catalysed by leucyl-tRNA synthetase: ileS (SPHFLASMR4Y_02276).
L-Lysine => L-Lysyl-tRNA. ATP + L-Lysine + tRNA(Lys) <=> AMP + Diphosphate + L-Lysyl-tRNA (R03658, EC 6.1.1.6). Catalysed by lysyl-tRNA synthetase, class I: lysK (SPHFLASMR4Y_02633).
L-Methionine => L-Methionyl-tRNA. ATP + L-Methionine + tRNA(Met) <=> AMP + Diphosphate + L-Methionyl-tRNA (R03659, EC 6.1.1.10). Catalysed by methionyl-tRNA synthetase: ileS (SPHFLASMR4Y_00778).
L-Methionyl-tRNA + 10-Formyltetrahydrofolate <=> Tetrahydrofolate + N-Formylmethionyl-tRNA (R03940, EC 2.1.2.9). Catalysed by methionyl-tRNA formyltransferase: purU (SPHFLASMR4Y_00977).
L-Phenylalanine => L-Phenylalanyl-tRNA(Phe). ATP + L-Phenylalanine + tRNA(Phe) <=> AMP + Diphosphate + L-Phenylalanyl-tRNA(Phe) (R03660, EC 6.1.1.20). Catalysed by phenylalanyl-tRNA synthetase alpha chain: pheS (SPHFLASMR4Y_02403); phenylalanyl-tRNA synthetase beta chain: pheT (SPHFLASMR4Y_02402).
L-Proline => L-Prolyl-tRNA(Pro). ATP + L-Proline + tRNA(Pro) <=> AMP + Diphosphate + L-Prolyl-tRNA(Pro) (R03661, EC 6.1.1.15). Catalysed by prolyl-tRNA synthetase: proS (SPHFLASMR4Y_00810).
L-Serine => L-Seryl-tRNA(Ser). ATP + L-Serine + tRNA(Ser) <=> AMP + Diphosphate + L-Seryl-tRNA(Ser) (R03662, EC 6.1.1.11). Catalysed by seryl-tRNA synthetase: serS (SPHFLASMR4Y_03018).
L-Threonine => L-Threonyl-tRNA(Thr). ATP + L-Threonine + tRNA(Thr) <=> AMP + Diphosphate + L-Threonyl-tRNA(Thr) (R03663, EC 6.1.1.3). Catalysed by threonyl-tRNA synthetase: thrS (SPHFLASMR4Y_03198).
L-Tryptophan => L-Tryptophanyl-tRNA(Trp). ATP + L-Tryptophan + tRNA(Trp) <=> AMP + Diphosphate + L-Tryptophanyl-tRNA(Trp) (R03664, EC 6.1.1.2). Catalysed by tryptophanyl-tRNA synthetase: trpS (SPHFLASMR4Y_02495).
L-Valine => L-Valyl-tRNA(Val). ATP + L-Valine + tRNA(Val) <=> AMP + Diphosphate + L-Valyl-tRNA(Val) (R03665, EC 6.1.1.9). Catalysed by valyl-tRNA synthetase: ileS (SPHFLASMR4Y_03156).
L-Aspartate => L-Aspartyl-tRNA(Asp). tRNA(Asp) + L-Aspartate + ATP <=> L-Aspartyl-tRNA(Asp) + Diphosphate + AMP (R05577, EC 6.1.1.12). Catalysed by aspartyl-tRNA synthetase: aspS (SPHFLASMR4Y_01320).
L-Glutamate => L-Glutamyl-tRNA(Glu). tRNA(Glu) + L-Glutamate + ATP <=> L-Glutamyl-tRNA(Glu) + Diphosphate + AMP (R05578, EC 6.1.1.17). Catalysed by glutamyl-tRNA synthetase: gltX (SPHFLASMR4Y_01096), gltX1 (SPHFLASMR4Y_02411).
L-Serine => L-Seryl-tRNA(Sec). ATP + L-Serine + tRNA(Sec) <=> AMP + Diphosphate + L-Seryl-tRNA(Sec) (R08218, EC 6.1.1.11). Catalysed by seryl-tRNA synthetase: serS.

Other genes on the map
SPHFLASMR4Y_01476: tRNA-Ala [K14218]
SPHFLASMR4Y_01484: tRNA-Ala [K14218]
SPHFLASMR4Y_03258: tRNA-Ala [K14218]
SPHFLASMR4Y_00207: tRNA-Arg [K14219]
SPHFLASMR4Y_00929: tRNA-Arg [K14219]
SPHFLASMR4Y_01002: tRNA-Arg [K14219]
SPHFLASMR4Y_02725: tRNA-Arg [K14219]
SPHFLASMR4Y_01054: tRNA-Asn [K14220]
SPHFLASMR4Y_01137: tRNA-Asp [K14221]
SPHFLASMR4Y_03162: tRNA-Cys [K14222]
SPHFLASMR4Y_00535: tRNA-Gln [K14223]
SPHFLASMR4Y_02898: tRNA-Gln [K14223]
SPHFLASMR4Y_02880: tRNA-Glu [K14224]
SPHFLASMR4Y_00747: tRNA-Gly [K14225]
SPHFLASMR4Y_01560: tRNA-Gly [K14225]
SPHFLASMR4Y_01280: tRNA-His [K14226]
SPHFLASMR4Y_01477: tRNA-Ile [K14227]
SPHFLASMR4Y_01485: tRNA-Ile [K14227]
SPHFLASMR4Y_00675: tRNA-Leu [K14228]
SPHFLASMR4Y_00897: tRNA-Leu [K14228]
SPHFLASMR4Y_02385: tRNA-Leu [K14228]
SPHFLASMR4Y_02536: tRNA-Ser [K14228]
SPHFLASMR4Y_03251: tRNA-Leu [K14228]
SPHFLASMR4Y_00434: tRNA-Lys [K14229]
SPHFLASMR4Y_00948: tRNA-Lys [K14229]
SPHFLASMR4Y_00996: tRNA-Met [K14230]
SPHFLASMR4Y_01006: tRNA-Met [K14230]
SPHFLASMR4Y_01473: tRNA-Met [K14230]
SPHFLASMR4Y_01481: tRNA-Met [K14230]
SPHFLASMR4Y_03095: tRNA-Phe [K14231]
SPHFLASMR4Y_01005: tRNA-Pro [K14232]
SPHFLASMR4Y_01146: tRNA-Pro [K14232]
SPHFLASMR4Y_01373: tRNA-Pro [K14232]
SPHFLASMR4Y_00784: tRNA-Ser [K14233]
SPHFLASMR4Y_01161: tRNA-Ser [K14233]
SPHFLASMR4Y_02224: tRNA-Ser [K14233]
SPHFLASMR4Y_02417: tRNA-Ser [K14233]
SPHFLASMR4Y_00678: tRNA-Thr [K14234]
SPHFLASMR4Y_01763: tRNA-Thr [K14234]
SPHFLASMR4Y_02086: tRNA-Thr [K14234]
SPHFLASMR4Y_01992: tRNA-Trp [K14235]
SPHFLASMR4Y_01621: tRNA-Tyr [K14236]
SPHFLASMR4Y_02758: tRNA-Val [K14237]
SPHFLASMR4Y_02786: tRNA-Val [K14237]

Name of this pathway: Aminoacyl-tRNA biosynthesis - Sphingorhabdus sp. SMR4y
KEGG pathway sfla00970
Class: Genetic Information Processing > Translation
